One subsystem of Empty model structure (h-escoffier/vibrio-natriegens-apparent-turnover-numbers-example-simulations), a genome-scale metabolic model of Homo sapiens: 5 reactions and 11 genes.
The model file names no subsystems; reactions are grouped by the subsystem or pathway that their identifiers have in BiGG, VMH, KEGG or MetaCyc, so a group may be only a fragment of its pathway.

- ATPc + ribose5phosphatec -> AMPc + Hc + PRPPc in the cytosol. PRPS1 (EC 2.7.6.1), encoded by PRPS2 or PRPS1 or PRPS1L1.
- histidinec -> NH3c + urcanc in the cytosol. HISD (EC 4.3.1.3), encoded by HAL.
- H2Oc + urcanc -> 4izpc in the cytosol. Urocanase (EC 4.2.1.49), encoded by AQP8 or MIP or AQP5 or AQP2 or AQP4 or AQP1.
- 4izpc + H2Oc -> forgluc + Hc in the cytosol. Imidazolonepropionase (EC 3.5.2.7), encoded by AMDHD1.
- forgluc + H2Oc + THFc -> 5forthfc + glutamatec in the cytosol. Formimidoyltransferase cyclodeaminase (EC 2.1.2.5, 4.3.1.4), no gene assigned.

Subsystem: Histidine metabolism